A KEGG organism pathway
Organism: Erysipelothrix sp. Poltava (Prokaryotes > Bacteria > other Bacillota > Erysipelothrix)
Genes are placed on KEGG's reference pathway by orthology. The organism may not use every step.
Only part of this genome's gene assignments is listed here.

## Reactions
Lactosylceramide => Glucosylceramide. Lactosylceramide + H2O <=> Glucosylceramide + D-Galactose (R03355, EC 3.2.1.23). Catalysed by beta-galactosidase: MX850_01750.
Gangliotriaosylceramide-II3 sulfate => Lactosylceramide sulfate. Gangliotriaosylceramide-II3 sulfate + H2O <=> Lactosylceramide sulfate + N-Acetyl-D-galactosamine (R12963, EC 3.2.1.52). Catalysed by hexosaminidase: MX850_01400, MX850_05240.
Globoside => alpha-D-Galactosyl-(1->4)-beta-D-galactosyl-(1->4)-beta-D-glucosyl-(1<->1)-ceramide. alpha-D-Galactosyl-(1->4)-beta-D-galactosyl-(1->4)-beta-D-glucosyl-(1<->1)-ceramide + N-Acetyl-D-galactosamine <=> Globoside + H2O (R04184, EC 3.2.1.52). Catalysed by hexosaminidase: MX850_01400, MX850_05240.
N-Acetyl-D-galactosaminyl-(N-acetylneuraminyl)-D-galactosyl-D-glucosylceramide => GM3. N-Acetyl-D-galactosaminyl-(N-acetylneuraminyl)-D-galactosyl-D-glucosylceramide + H2O <=> GM3 + N-Acetyl-D-galactosamine (R04586, EC 3.2.1.52). Catalysed by hexosaminidase: MX850_01400, MX850_05240.
GA2 => Lactosylceramide. GA2 + H2O <=> Lactosylceramide + N-Acetyl-D-galactosamine (R03492, EC 3.2.1.52). Catalysed by hexosaminidase: MX850_01400, MX850_05240.

Name of this pathway: Sphingolipid metabolism - Erysipelothrix sp. Poltava
KEGG pathway erv00600
Class: Metabolism > Lipid metabolism
